Glycolysis / Gluconeogenesis in Carnobacterium maltaromaticum
Subsystem of Carnobacterium_maltaromaticum_S47_bc42__testmultiplegenomes.RAST.fbamodel (TheMEMOLab/SalmonMicrobialGenomeAtlas_SMGA), a genome-scale metabolic model of Carnobacterium maltaromaticum. It holds 15 reactions and 63 genes.
The model file names no subsystems; reactions are grouped by the subsystem or pathway that their identifiers have in BiGG, VMH, KEGG or MetaCyc, so a group may be only a fragment of its pathway.

1. D-Glyceraldehyde-3-phosphate:NAD+ oxidoreductase(phosphorylating) (rxn00781_c0), EC 1.2.1.12, 1.2.1.59
   NAD + Phosphate + Glyceraldehyde3-phosphate ⇌ NADH + H+ + 1,3-Bisphospho-D-glycerate  (cytosol_0)
   Genes: Carnobacterium_maltaromaticum_S47_bc42__testmultiplegenomes.RAST.CDS.2942 or Carnobacterium_maltaromaticum_S47_bc42__testmultiplegenomes.RAST.CDS.2943

2. ATP:3-phospho-D-glycerate 1-phosphotransferase (rxn01100_c0), EC 2.7.2.3
   ATP + 3-Phosphoglycerate ⇌ ADP + 1,3-Bisphospho-D-glycerate  (cytosol_0)
   Genes: Carnobacterium_maltaromaticum_S47_bc42__testmultiplegenomes.RAST.CDS.2941 or Carnobacterium_maltaromaticum_S47_bc42__testmultiplegenomes.RAST.CDS.2940

3. (S)-Lactate:NAD+ oxidoreductase (rxn00499_c0), EC 1.1.1.27
   NAD + L-Lactate ⇌ NADH + Pyruvate + H+  (cytosol_0)
   Genes: Carnobacterium_maltaromaticum_S47_bc42__testmultiplegenomes.RAST.CDS.741 or Carnobacterium_maltaromaticum_S47_bc42__testmultiplegenomes.RAST.CDS.923 or Carnobacterium_maltaromaticum_S47_bc42__testmultiplegenomes.RAST.CDS.924 or Carnobacterium_maltaromaticum_S47_bc42__testmultiplegenomes.RAST.CDS.554 or Carnobacterium_maltaromaticum_S47_bc42__testmultiplegenomes.RAST.CDS.1596 or Carnobacterium_maltaromaticum_S47_bc42__testmultiplegenomes.RAST.CDS.740 or Carnobacterium_maltaromaticum_S47_bc42__testmultiplegenomes.RAST.CDS.555 or Carnobacterium_maltaromaticum_S47_bc42__testmultiplegenomes.RAST.CDS.1595

4. pyruvate thiamin diphosphate acetaldehydetransferase decarboxylating (rxn00011_c0), EC 1.2.4.1, 2.2.1.6, 4.1.1.1
   Pyruvate + TPP + H+ → CO2 + 2-Hydroxyethyl-ThPP  (cytosol_0)
   Genes: Carnobacterium_maltaromaticum_S47_bc42__testmultiplegenomes.RAST.CDS.1416 or (Carnobacterium_maltaromaticum_S47_bc42__testmultiplegenomes.RAST.CDS.4231 and (Carnobacterium_maltaromaticum_S47_bc42__testmultiplegenomes.RAST.CDS.4232 or Carnobacterium_maltaromaticum_S47_bc42__testmultiplegenomes.RAST.CDS.4233)) or Carnobacterium_maltaromaticum_S47_bc42__testmultiplegenomes.RAST.CDS.586 or (Carnobacterium_maltaromaticum_S47_bc42__testmultiplegenomes.RAST.CDS.1588 and Carnobacterium_maltaromaticum_S47_bc42__testmultiplegenomes.RAST.CDS.1589)

5. 2-(alpha-Hydroxyethyl)thiamine diphosphate:lipoamide (rxn02342_c0), EC 1.2.4.1
   Lipoamide + 2-Hydroxyethyl-ThPP → TPP + S-Acetyldihydrolipoamide  (cytosol_0)
   Genes: Carnobacterium_maltaromaticum_S47_bc42__testmultiplegenomes.RAST.CDS.1588 and Carnobacterium_maltaromaticum_S47_bc42__testmultiplegenomes.RAST.CDS.1589

6. acetyl-CoA:enzyme N6-(dihydrolipoyl)lysine S-acetyltransferase (rxn01871_c0), EC 2.3.1.12
   CoA + S-Acetyldihydrolipoamide → Acetyl-CoA + Dihydrolipoamide  (cytosol_0)
   Genes: Carnobacterium_maltaromaticum_S47_bc42__testmultiplegenomes.RAST.CDS.1591 or Carnobacterium_maltaromaticum_S47_bc42__testmultiplegenomes.RAST.CDS.1592 or Carnobacterium_maltaromaticum_S47_bc42__testmultiplegenomes.RAST.CDS.1590

7. rxn00544 (rxn00544_c0), EC 4.1.1.1
   2-Hydroxyethyl-ThPP → TPP + Acetaldehyde  (cytosol_0)
   Genes: Carnobacterium_maltaromaticum_S47_bc42__testmultiplegenomes.RAST.CDS.586

8. Ethanol:NAD+ oxidoreductase (rxn00543_c0), EC 1.1.1.1, 1.1.1.71
   NAD + Ethanol ⇌ NADH + H+ + Acetaldehyde  (cytosol_0)
   Genes: Carnobacterium_maltaromaticum_S47_bc42__testmultiplegenomes.RAST.CDS.2401 or Carnobacterium_maltaromaticum_S47_bc42__testmultiplegenomes.RAST.CDS.621 or Carnobacterium_maltaromaticum_S47_bc42__testmultiplegenomes.RAST.CDS.1743 or Carnobacterium_maltaromaticum_S47_bc42__testmultiplegenomes.RAST.CDS.2402 or Carnobacterium_maltaromaticum_S47_bc42__testmultiplegenomes.RAST.CDS.1744 or Carnobacterium_maltaromaticum_S47_bc42__testmultiplegenomes.RAST.CDS.164 or Carnobacterium_maltaromaticum_S47_bc42__testmultiplegenomes.RAST.CDS.515

9. D glyceraldehyde 3 phosphate aldose ketose isomerase (rxn00747_c0), EC 5.3.1.1
   Glyceraldehyde3-phosphate ⇌ Glycerone-phosphate  (cytosol_0)
   Genes: Carnobacterium_maltaromaticum_S47_bc42__testmultiplegenomes.RAST.CDS.2939

10. 2-Phospho-D-glycerate 2,3-phosphomutase (rxn01106_c0), EC 5.4.2.1, 5.4.2.11, 5.4.2.12
   2-Phospho-D-glycerate ⇌ 3-Phosphoglycerate  (cytosol_0)
   Genes: (Carnobacterium_maltaromaticum_S47_bc42__testmultiplegenomes.RAST.CDS.3340 or Carnobacterium_maltaromaticum_S47_bc42__testmultiplegenomes.RAST.CDS.3341) or (Carnobacterium_maltaromaticum_S47_bc42__testmultiplegenomes.RAST.CDS.2938 or Carnobacterium_maltaromaticum_S47_bc42__testmultiplegenomes.RAST.CDS.2937)

11. 2 phospho D glycerate hydro lyase phosphoenolpyruvate forming (rxn00459_c0), EC 4.2.1.11
   2-Phospho-D-glycerate ⇌ H2O + Phosphoenolpyruvate  (cytosol_0)
   Genes: Carnobacterium_maltaromaticum_S47_bc42__testmultiplegenomes.RAST.CDS.2936 or Carnobacterium_maltaromaticum_S47_bc42__testmultiplegenomes.RAST.CDS.2935

12. ATP pyruvate 2 O phosphotransferase (rxn00148_c0), EC 2.7.1.40
   ADP + Phosphoenolpyruvate + H+ → ATP + Pyruvate  (cytosol_0)
   Genes: Carnobacterium_maltaromaticum_S47_bc42__testmultiplegenomes.RAST.CDS.1765

13. Salicin 6-phosphate glucohydrolase (rxn03482_c0), EC 3.2.1.86
   H2O + Salicin-6P → beta-D-Glucose 6-phosphate + Saligenin  (cytosol_0)
   Genes: Carnobacterium_maltaromaticum_S47_bc42__testmultiplegenomes.RAST.CDS.1048 or Carnobacterium_maltaromaticum_S47_bc42__testmultiplegenomes.RAST.CDS.1103 or Carnobacterium_maltaromaticum_S47_bc42__testmultiplegenomes.RAST.CDS.3310 or Carnobacterium_maltaromaticum_S47_bc42__testmultiplegenomes.RAST.CDS.3414 or Carnobacterium_maltaromaticum_S47_bc42__testmultiplegenomes.RAST.CDS.3578 or Carnobacterium_maltaromaticum_S47_bc42__testmultiplegenomes.RAST.CDS.3440 or Carnobacterium_maltaromaticum_S47_bc42__testmultiplegenomes.RAST.CDS.2595 or Carnobacterium_maltaromaticum_S47_bc42__testmultiplegenomes.RAST.CDS.147 or Carnobacterium_maltaromaticum_S47_bc42__testmultiplegenomes.RAST.CDS.739 or Carnobacterium_maltaromaticum_S47_bc42__testmultiplegenomes.RAST.CDS.2596 or Carnobacterium_maltaromaticum_S47_bc42__testmultiplegenomes.RAST.CDS.3438 or Carnobacterium_maltaromaticum_S47_bc42__testmultiplegenomes.RAST.CDS.3311 or Carnobacterium_maltaromaticum_S47_bc42__testmultiplegenomes.RAST.CDS.4094 or Carnobacterium_maltaromaticum_S47_bc42__testmultiplegenomes.RAST.CDS.3799 or Carnobacterium_maltaromaticum_S47_bc42__testmultiplegenomes.RAST.CDS.217 or Carnobacterium_maltaromaticum_S47_bc42__testmultiplegenomes.RAST.CDS.659 or Carnobacterium_maltaromaticum_S47_bc42__testmultiplegenomes.RAST.CDS.3798 or Carnobacterium_maltaromaticum_S47_bc42__testmultiplegenomes.RAST.CDS.3579 or Carnobacterium_maltaromaticum_S47_bc42__testmultiplegenomes.RAST.CDS.866 or Carnobacterium_maltaromaticum_S47_bc42__testmultiplegenomes.RAST.CDS.738 or Carnobacterium_maltaromaticum_S47_bc42__testmultiplegenomes.RAST.CDS.3439 or Carnobacterium_maltaromaticum_S47_bc42__testmultiplegenomes.RAST.CDS.159 or Carnobacterium_maltaromaticum_S47_bc42__testmultiplegenomes.RAST.CDS.2772 or Carnobacterium_maltaromaticum_S47_bc42__testmultiplegenomes.RAST.CDS.1166 or Carnobacterium_maltaromaticum_S47_bc42__testmultiplegenomes.RAST.CDS.269

14. beta-D-Glucose 6-phosphate ketol-isomerase (rxn02380_c0), EC 5.3.1.9
   beta-D-Glucose 6-phosphate ⇌ D-fructose-6-phosphate  (cytosol_0)
   Genes: Carnobacterium_maltaromaticum_S47_bc42__testmultiplegenomes.RAST.CDS.1222

15. Arbutin 6-phosphate glucohydrolase (rxn03481_c0), EC 3.2.1.86
   H2O + Arbutin-6P → Quinol + beta-D-Glucose 6-phosphate  (cytosol_0)
   Genes: Carnobacterium_maltaromaticum_S47_bc42__testmultiplegenomes.RAST.CDS.3311 or Carnobacterium_maltaromaticum_S47_bc42__testmultiplegenomes.RAST.CDS.4094 or Carnobacterium_maltaromaticum_S47_bc42__testmultiplegenomes.RAST.CDS.739 or Carnobacterium_maltaromaticum_S47_bc42__testmultiplegenomes.RAST.CDS.147 or Carnobacterium_maltaromaticum_S47_bc42__testmultiplegenomes.RAST.CDS.3438 or Carnobacterium_maltaromaticum_S47_bc42__testmultiplegenomes.RAST.CDS.2596 or Carnobacterium_maltaromaticum_S47_bc42__testmultiplegenomes.RAST.CDS.3799 or Carnobacterium_maltaromaticum_S47_bc42__testmultiplegenomes.RAST.CDS.3579 or Carnobacterium_maltaromaticum_S47_bc42__testmultiplegenomes.RAST.CDS.659 or Carnobacterium_maltaromaticum_S47_bc42__testmultiplegenomes.RAST.CDS.3798 or Carnobacterium_maltaromaticum_S47_bc42__testmultiplegenomes.RAST.CDS.738 or Carnobacterium_maltaromaticum_S47_bc42__testmultiplegenomes.RAST.CDS.866 or Carnobacterium_maltaromaticum_S47_bc42__testmultiplegenomes.RAST.CDS.217 or Carnobacterium_maltaromaticum_S47_bc42__testmultiplegenomes.RAST.CDS.1166 or Carnobacterium_maltaromaticum_S47_bc42__testmultiplegenomes.RAST.CDS.2772 or Carnobacterium_maltaromaticum_S47_bc42__testmultiplegenomes.RAST.CDS.269 or Carnobacterium_maltaromaticum_S47_bc42__testmultiplegenomes.RAST.CDS.3439 or Carnobacterium_maltaromaticum_S47_bc42__testmultiplegenomes.RAST.CDS.159 or Carnobacterium_maltaromaticum_S47_bc42__testmultiplegenomes.RAST.CDS.1103 or Carnobacterium_maltaromaticum_S47_bc42__testmultiplegenomes.RAST.CDS.1048 or Carnobacterium_maltaromaticum_S47_bc42__testmultiplegenomes.RAST.CDS.3414 or Carnobacterium_maltaromaticum_S47_bc42__testmultiplegenomes.RAST.CDS.3310 or Carnobacterium_maltaromaticum_S47_bc42__testmultiplegenomes.RAST.CDS.3578 or Carnobacterium_maltaromaticum_S47_bc42__testmultiplegenomes.RAST.CDS.3440 or Carnobacterium_maltaromaticum_S47_bc42__testmultiplegenomes.RAST.CDS.2595

Genes: Carnobacterium_maltaromaticum_S47_bc42__testmultiplegenomes.RAST.CDS.1588, Carnobacterium_maltaromaticum_S47_bc42__testmultiplegenomes.RAST.CDS.1589, Carnobacterium_maltaromaticum_S47_bc42__testmultiplegenomes.RAST.CDS.586, Carnobacterium_maltaromaticum_S47_bc42__testmultiplegenomes.RAST.CDS.1765, Carnobacterium_maltaromaticum_S47_bc42__testmultiplegenomes.RAST.CDS.2942, Carnobacterium_maltaromaticum_S47_bc42__testmultiplegenomes.RAST.CDS.2943, Carnobacterium_maltaromaticum_S47_bc42__testmultiplegenomes.RAST.CDS.1222, Carnobacterium_maltaromaticum_S47_bc42__testmultiplegenomes.RAST.CDS.741, Carnobacterium_maltaromaticum_S47_bc42__testmultiplegenomes.RAST.CDS.923, Carnobacterium_maltaromaticum_S47_bc42__testmultiplegenomes.RAST.CDS.924, Carnobacterium_maltaromaticum_S47_bc42__testmultiplegenomes.RAST.CDS.554, Carnobacterium_maltaromaticum_S47_bc42__testmultiplegenomes.RAST.CDS.1596, Carnobacterium_maltaromaticum_S47_bc42__testmultiplegenomes.RAST.CDS.740, Carnobacterium_maltaromaticum_S47_bc42__testmultiplegenomes.RAST.CDS.555, Carnobacterium_maltaromaticum_S47_bc42__testmultiplegenomes.RAST.CDS.1595, Carnobacterium_maltaromaticum_S47_bc42__testmultiplegenomes.RAST.CDS.2939, Carnobacterium_maltaromaticum_S47_bc42__testmultiplegenomes.RAST.CDS.1591, Carnobacterium_maltaromaticum_S47_bc42__testmultiplegenomes.RAST.CDS.1592, Carnobacterium_maltaromaticum_S47_bc42__testmultiplegenomes.RAST.CDS.1590, Carnobacterium_maltaromaticum_S47_bc42__testmultiplegenomes.RAST.CDS.2941, Carnobacterium_maltaromaticum_S47_bc42__testmultiplegenomes.RAST.CDS.2940, Carnobacterium_maltaromaticum_S47_bc42__testmultiplegenomes.RAST.CDS.3340, Carnobacterium_maltaromaticum_S47_bc42__testmultiplegenomes.RAST.CDS.3341, Carnobacterium_maltaromaticum_S47_bc42__testmultiplegenomes.RAST.CDS.2938, Carnobacterium_maltaromaticum_S47_bc42__testmultiplegenomes.RAST.CDS.2937, Carnobacterium_maltaromaticum_S47_bc42__testmultiplegenomes.RAST.CDS.2401, Carnobacterium_maltaromaticum_S47_bc42__testmultiplegenomes.RAST.CDS.621, Carnobacterium_maltaromaticum_S47_bc42__testmultiplegenomes.RAST.CDS.1743, Carnobacterium_maltaromaticum_S47_bc42__testmultiplegenomes.RAST.CDS.2402, Carnobacterium_maltaromaticum_S47_bc42__testmultiplegenomes.RAST.CDS.1744, Carnobacterium_maltaromaticum_S47_bc42__testmultiplegenomes.RAST.CDS.164, Carnobacterium_maltaromaticum_S47_bc42__testmultiplegenomes.RAST.CDS.515, Carnobacterium_maltaromaticum_S47_bc42__testmultiplegenomes.RAST.CDS.1416, Carnobacterium_maltaromaticum_S47_bc42__testmultiplegenomes.RAST.CDS.4231, Carnobacterium_maltaromaticum_S47_bc42__testmultiplegenomes.RAST.CDS.4232, Carnobacterium_maltaromaticum_S47_bc42__testmultiplegenomes.RAST.CDS.4233, Carnobacterium_maltaromaticum_S47_bc42__testmultiplegenomes.RAST.CDS.2936, Carnobacterium_maltaromaticum_S47_bc42__testmultiplegenomes.RAST.CDS.2935, Carnobacterium_maltaromaticum_S47_bc42__testmultiplegenomes.RAST.CDS.1048, Carnobacterium_maltaromaticum_S47_bc42__testmultiplegenomes.RAST.CDS.1103, Carnobacterium_maltaromaticum_S47_bc42__testmultiplegenomes.RAST.CDS.3310, Carnobacterium_maltaromaticum_S47_bc42__testmultiplegenomes.RAST.CDS.3414, Carnobacterium_maltaromaticum_S47_bc42__testmultiplegenomes.RAST.CDS.3578, Carnobacterium_maltaromaticum_S47_bc42__testmultiplegenomes.RAST.CDS.3440, Carnobacterium_maltaromaticum_S47_bc42__testmultiplegenomes.RAST.CDS.2595, Carnobacterium_maltaromaticum_S47_bc42__testmultiplegenomes.RAST.CDS.147, Carnobacterium_maltaromaticum_S47_bc42__testmultiplegenomes.RAST.CDS.739, Carnobacterium_maltaromaticum_S47_bc42__testmultiplegenomes.RAST.CDS.2596, Carnobacterium_maltaromaticum_S47_bc42__testmultiplegenomes.RAST.CDS.3438, Carnobacterium_maltaromaticum_S47_bc42__testmultiplegenomes.RAST.CDS.3311, Carnobacterium_maltaromaticum_S47_bc42__testmultiplegenomes.RAST.CDS.4094, Carnobacterium_maltaromaticum_S47_bc42__testmultiplegenomes.RAST.CDS.3799, Carnobacterium_maltaromaticum_S47_bc42__testmultiplegenomes.RAST.CDS.217, Carnobacterium_maltaromaticum_S47_bc42__testmultiplegenomes.RAST.CDS.659, Carnobacterium_maltaromaticum_S47_bc42__testmultiplegenomes.RAST.CDS.3798, Carnobacterium_maltaromaticum_S47_bc42__testmultiplegenomes.RAST.CDS.3579, Carnobacterium_maltaromaticum_S47_bc42__testmultiplegenomes.RAST.CDS.866, Carnobacterium_maltaromaticum_S47_bc42__testmultiplegenomes.RAST.CDS.738, Carnobacterium_maltaromaticum_S47_bc42__testmultiplegenomes.RAST.CDS.3439, Carnobacterium_maltaromaticum_S47_bc42__testmultiplegenomes.RAST.CDS.159, Carnobacterium_maltaromaticum_S47_bc42__testmultiplegenomes.RAST.CDS.2772, Carnobacterium_maltaromaticum_S47_bc42__testmultiplegenomes.RAST.CDS.1166, Carnobacterium_maltaromaticum_S47_bc42__testmultiplegenomes.RAST.CDS.269